AGORA 1.03 Bifidobacterium dentium ATCC 27678: Glutamate metabolism
Organism: Bifidobacterium dentium ATCC 27678
7 reactions and 8 genes.

1. glutamate racemase (GLUR), EC 5.1.1.3
   D-Glutamate ⇌ L-glutamate(1-)  (cytosol)
   Genes: 6666666.58910.peg.1345

2. 4-aminobutyrate transaminase (ABTAr)
   4-Aminobutanoate + 2-Oxoglutarate ⇌ L-glutamate(1-) + Succinic semialdehyde  (cytosol)
   Genes: 6666666.58910.peg.822

3. Glutamine Synthetase (GLNS), EC 6.3.1.2
   ATP + L-glutamate(1-) + Ammonium → ADP + L-glutamine + H+ + phosphate  (cytosol)
   Genes: 473819.7.peg.1381 or 6666666.58910.peg.1658

4. L-Glutamate:NADP+ oxidoreductase (transaminating) (GLUOX)
   2 L-glutamate(1-) + NADP+ ⇌ 2-Oxoglutarate + L-glutamine + H+ + NADPH  (cytosol)
   Genes: 6666666.58910.peg.1880 and 6666666.58910.peg.1881

5. glutamate dehydrogenase (NADP) (GLUDy), EC 1.4.1.13, 1.4.1.3, 1.4.1.4
   L-glutamate(1-) + H2O + NADP+ ⇌ 2-Oxoglutarate + H+ + NADPH + Ammonium  (cytosol)
   Genes: 6666666.58910.peg.720

6. glutamate synthase (NADPH) (GLUSy), EC 1.4.1.13
   2-Oxoglutarate + L-glutamine + H+ + NADPH → 2 L-glutamate(1-) + NADP+  (cytosol)
   Genes: 6666666.58910.peg.1880 and 6666666.58910.peg.1881

7. Glutamate Decarboxylase (GLUDC), EC 4.1.1.15
   L-glutamate(1-) + H+ → 4-Aminobutanoate + CO2  (cytosol)
   Genes: 6666666.58910.peg.1235

Genes: 6666666.58910.peg.822, 473819.7.peg.1381, 6666666.58910.peg.1658, 6666666.58910.peg.1235, 6666666.58910.peg.720, 6666666.58910.peg.1880, 6666666.58910.peg.1881, 6666666.58910.peg.1345